Pathway: Two-component system - Salmonella enterica subsp. enterica serovar Typhimurium 138736
KEGG pathway seni02020
Organism: Salmonella enterica subsp. enterica serovar Typhimurium 138736 (Prokaryotes > Bacteria > Enterobacteria > Salmonella)
Derived from the reference map by orthology, which does not show that the pathway is active here.
Class: Environmental Information Processing > Signal transduction

Two-component signal transduction systems enable bacteria to sense, respond, and adapt to changes in their environment or in their intracellular state. Each two-component system consists of a sensor protein-histidine kinase (HK) and a response regulator (RR). In the prototypical two-component pathway, the sensor HK phosphorylates its own conserved His residue in response to a signal(s) in the environment. Subsequently, the phosphoryl group of HK is transferred onto a specific Asp residue on the RR. The activated RR can then effect changes in cellular physiology, often by regulating gene expression. Two-component pathways thus often enable cells to sense and respond to stimuli by inducing changes in transcription.

## Interactions and regulation (reference wiring, genes placed by orthology)
- Key: -> activation, -| inhibition, => induced expression, =| repressed expression, --- binding, -+- dissociation, ..> indirect effect, -/- lost interaction, ... state change.
- Orthophosphate is linked to phoR (relation type not given)
- phoR -> CY43_02315 [phoB] (phosphorylation)
- Nitrate/Nitrite is linked to CY43_09020 [narX] and CY43_13255 [narQ] (relation type not given)
- CY43_09020 [narX] -> CY43_09025 [narL] (phosphorylation)
- CY43_09025 [narL] =| CY43_22650 [frdA]; CY43_22645 [frdB]; CY43_22640 [frdC]; CY43_22635 [frdD]
- CY43_09025 [narL] => narZ; narH; CY43_08065 [narJ]/CY43_09000 [narJ]; narI; CY43_08015 [fdnG]/CY43_08020 [fdnG]; CY43_08010 [fdnH]; CY43_08005 [fdnI]
- CY43_13255 [narQ] -> CY43_12060 [narP]; CY43_09025 [narL] (phosphorylation)
- CY43_12060 [narP] => CY43_08015 [fdnG]/CY43_08020 [fdnG]; CY43_08010 [fdnH]; CY43_08005 [fdnI]
- Magnesium cation is linked to CY43_06275 [phoQ] (relation type not given)
- CY43_06275 [phoQ] -> CY43_06280 [phoP] (phosphorylation)
- CY43_06280 [phoP] => CY43_06345 [pagC]/CY43_24005 [pagC]; CY43_09510 [pagO]; CY43_12810 [pgtE]; CY43_22520 [phoN]
- Polymyxin B is linked to CY43_06275 [phoQ] (relation type not given)
- Potassium cation is linked to envZ (relation type not given)
- envZ -> ompR (phosphorylation)
- ompR => CY43_12165 [ompC]; CY43_05105 [ompF]
- D-Glucose 6-phosphate is linked to CY43_11815 [uhpC]/CY43_19650 [uhpC] (relation type not given)
- CY43_11815 [uhpC]/CY43_19650 [uhpC] -> CY43_19655 [uhpB]
- CY43_19655 [uhpB] -> CY43_19660 [uhpA] (phosphorylation)
- CY43_19660 [uhpA] => uhpT
- CY43_07485 [rstB] -> CY43_07505 [rstA] (phosphorylation)
- cpxA -> CY43_21230 [cpxR] (phosphorylation)
- CY43_21230 [cpxR] => CY43_01050 [degP]; CY43_16820 [mzrA]
- CY43_16820 [mzrA] -> envZ
- CY43_23875 [creC] -> CY43_23870 [creB] (phosphorylation)
- D-Glucose is linked to the complex of CY43_12180 [rcsC] + rcsF (relation type not given)
- the complex of CY43_12180 [rcsC] + rcsF -> CY43_12170 [rcsD] (phosphorylation)
- CY43_12170 [rcsD] -> the complex of rcsA + CY43_12175 [rcsB] (phosphorylation)
- CY43_10275 [sdiA] -> sirA
- CY43_14770 [csrA] => CY43_15435 [barA]
- CY43_15435 [barA] -> sirA (phosphorylation)
- Fe3+ is linked to CY43_22400 [basS] (relation type not given)
- CY43_22400 [basS] -> CY43_22405 [basR] (phosphorylation)
- CY43_22405 [basR] => CY43_12310 [arnB]
- CY43_11480 [baeS] -> CY43_11485 [baeR] (phosphorylation)
- CY43_11485 [baeR] => CY43_11475 [mdtD]
- CY43_11485 [baeR] =| CY43_11460 [mdtA]; CY43_11465 [mdtB]; CY43_11470 [mdtC]
- Trimethylamine N-oxide is linked to CY43_19855 [torS] (relation type not given)
- CY43_19855 [torS] -> CY43_19845 [torR] (phosphorylation)
- CY43_19845 [torR] => CY43_19840 [torC]; CY43_19835 [torA]; torD
- L-Noradrenaline/L-Adrenaline -> CY43_16565 [qseC]
- CY43_16565 [qseC] -> CY43_16560 [qseB] (phosphorylation)
- CY43_16560 [qseB] => CY43_10320 [fliC]/CY43_14490 [fliC]; fliA; CY43_10145 [motA]; CY43_10155 [flhD]; CY43_10150 [flhC]/CY43_19965 [flhC]
- Potassium cation -> CY43_03810 [kdpD]
- CY43_03810 [kdpD] -> CY43_03805 [kdpE] (phosphorylation)
- CY43_03805 [kdpE] => CY43_03825 [kdpA]; CY43_03820 [kdpB]; CY43_03815 [kdpC]
- Ubiquinone/Menaquinone/2-Demethylmenaquinone -| CY43_17330 [arcB]
- CY43_17330 [arcB] -> CY43_23920 [arcA] (phosphorylation)
- CY43_14555 [tctE] -> CY43_14560 [tctD] (phosphorylation)
- CY43_14560 [tctD] => CY43_14575 [tctA]; CY43_14570 [tctB]; CY43_14565 [tctC]
- CY43_01075 [glnD] -> CY43_13665 [glnB]
- CY43_13665 [glnB] -> glnL
- glnL -> glnG (phosphorylation)
- glnG => glnA
- Zinc cation/Lead is linked to CY43_21785 [zraS] (relation type not given)
- CY43_21785 [zraS] -> CY43_21790 [zraR] (phosphorylation)
- CY43_21790 [zraR] => zraP
- Nitrogen is linked to glnL (relation type not given)
- CY43_12825 [pgtC] -> CY43_12820 [pgtB]
- CY43_12820 [pgtB] -> CY43_12815 [pgtA] (phosphorylation)
- CY43_12815 [pgtA] => CY43_12835 [pgtP]
- L-Noradrenaline/L-Adrenaline is linked to CY43_16565 [qseC] (relation type not given)
- CY43_16565 [qseC] -> CY43_13680 [glrK] (indirect effect)
- CY43_13680 [glrK] -> the complex of CY43_13670 [glrR] + CY43_17290 [rpoN] (phosphorylation)
- the complex of CY43_10135 [cheA] + CY43_16770 [aer] group (CY43_16770 [aer], CY43_23595 [tsr], CY43_10120 [tar], CY43_16765 [tar], CY43_08300 [trg], CY43_16430 [mcp], CY43_18570 [mcp]) + CY43_10130 [cheW] -> CY43_10105 [cheY]; CY43_10110 [cheB]; CY43_12395 [cheV] (phosphorylation)
- CY43_10110 [cheB] -| CY43_16770 [aer] group (demethylation)
- CY43_10115 [cheR] -> CY43_16770 [aer] group (methylation)
- Citrate is linked to dpiB/CY43_00260 [dpiB] (relation type not given)
- dpiB/CY43_00260 [dpiB] -> dpiA (phosphorylation)
- dpiA => CY43_00285 [citC]/CY43_03405 [citC]; CY43_00290 [citD]/CY43_03400 [citD]; CY43_00295 [citE]/CY43_03395 [citE]; CY43_00300 [citF]/CY43_03390 [citF]; CY43_00305 [citX]/CY43_03385 [citX]; CY43_00310 [citG]/CY43_03380 [citG]; CY43_03375 [citT]
- Fumarate is linked to CY43_22460 [dcuS] (relation type not given)
- CY43_22460 [dcuS] -> CY43_22455 [dcuR] (phosphorylation)
- CY43_22455 [dcuR] => CY43_18680 [dcuB]/CY43_22450 [dcuB]
- Tetrathionate is linked to CY43_07050 [ttrS] (relation type not given)
- CY43_07050 [ttrS] -> CY43_07055 [ttrR] (phosphorylation)
- CY43_07055 [ttrR] => CY43_07035 [ttrA]; CY43_07045 [ttrB]; CY43_07040 [ttrC]
- CY43_07085 [ssrA] -> CY43_07080 [ssrB] (phosphorylation)
- CY43_07080 [ssrB] => CY43_07085 [ssrA]; CY43_07080 [ssrB]
- Pyruvate -> CY43_11620 [btsS]
- CY43_11620 [btsS] -> CY43_11615 [btsR] (phosphorylation)
- CY43_11615 [btsR] => CY43_23590 [btsT]
- CY43_05975 [flgM] -| fliA

## Genes
- phoR (CY43_02320): phosphate regulon sensor protein [K07636; EC 2.7.13.3]
- CY43_02315: transcriptional regulator PhoB [K07657]
- CY43_20215: phosphate ABC transporter substrate-binding protein [K02040]
- CY43_06275: sensor protein PhoQ [K07637; EC 2.7.13.3]
- CY43_06280: transcriptional regulator [K07660]
- CY43_06345: membrane protein [K07804]
- CY43_24005: membrane protein [K07804]
- CY43_09510: multidrug DMT transporter permease [K07790]
- CY43_12810: outer membrane protease [K08477; EC 3.4.21.-]
- CY43_22520: acid phosphatase [K09474; EC 3.1.3.2]
- envZ (CY43_18200): osmolarity sensor protein [K07638; EC 2.7.13.3]
- ompR (CY43_18205): osmolarity response regulator [K07659]
- CY43_12165: membrane protein [K09475]
- CY43_05105: porin [K09476]
- cpxA (CY43_21225): two-component sensor protein [K07640; EC 2.7.13.3]
- CY43_21230: transcriptional regulator [K07662]
- CY43_16820: EnvZ/OmpR regulon moderator [K25864]
- CY43_07485: sensor protein RstB [K07639; EC 2.7.13.3]
- CY43_07505: transcriptional regulator [K07661]
- CY43_01050: serine endoprotease [K04771; EC 3.4.21.107]
- CY43_23875: histidine kinase [K07641; EC 2.7.13.3]
- CY43_23870: transcriptional regulator [K07663]
- CY43_11480: histidine kinase [K07642; EC 2.7.13.3]
- CY43_11485: transcriptional regulator [K07664]
- CY43_11460: multidrug transporter [K07799]
- CY43_11465: multidrug transporter [K07788]
- CY43_11470: multidrug transporter [K07789]
- CY43_11475: transporter [K18326]
- CY43_22400: sensor protein BasS/PmrB [K07643; EC 2.7.13.3]
- CY43_22405: transcriptional regulator [K07771]
- CY43_12310: UDP-4-amino-4-deoxy-L-arabinose-oxoglutarate aminotransferase [K07806; EC 2.6.1.87]
- CY43_05595: histidine kinase K29146 [K02484; EC 2.7.13.3]
- CY43_05600: transcriptional regulator K29147 [K02483]
- CY43_05605: hydroxyisourate hydrolase [K07127; EC 3.5.2.17]
- CY43_17585: TMAO/DMSO reductase [K07147; EC 1.8.-.-]
- CY43_17590: sulfite oxidase subunit YedZ [K17247]
- CY43_16565: sensor protein QseC [K07645; EC 2.7.13.3]
- CY43_16560: transcriptional regulator [K07666]
- CY43_10155: transcriptional regulator [K02403]
- CY43_10150: transcriptional regulator [K02402]
- CY43_19965: regulator [K02402]
- CY43_10320: flagellin [K02406]
- CY43_14490: flagellin [K02406]
- fliA (CY43_10305): flagellar biosynthesis sigma factor [K02405]
- CY43_10145: flagellar motor protein MotA [K02556]
- CY43_03810: sensor protein KdpD [K07646; EC 2.7.13.3]
- CY43_03805: transcriptional regulator [K07667]
- CY43_03825: potassium-transporting ATPase subunit A [K01546]
- CY43_03820: potassium-transporting ATPase subunit B [K01547; EC 7.2.2.6]
- CY43_03815: potassium-transporting ATPase subunit C [K01548]
- CY43_19855: histidine kinase [K07647; EC 2.7.13.3]
- CY43_19845: chemotaxis protein CheY [K07772]
- CY43_19840: trimethylamine N-oxide reductase cytochrome c-type subunit [K03532]
- CY43_19835: trimethylamine N-oxide reductase I catalytic subunit [K07811; EC 1.7.2.3]
- torD (CY43_19830): chaperone protein TorD [K03533]
- CY43_17330: aerobic respiration control sensor protein ArcB [K07648; EC 2.7.13.3]
- CY43_23920: TorR family transcriptional regulator [K07773]
- CY43_14555: histidine kinase [K07649; EC 2.7.13.3]
- CY43_14560: transcriptional regulator [K07774]
- CY43_14575: tripartite tricarboxylate transporter TctA [K07793]
- CY43_14570: membrane protein [K07794]
- CY43_14565: tricarboxylic transport membrane protein [K07795]
- dnaA (CY43_19920): chromosomal replication initiation protein [K02313]
- CY43_08170: D-alanyl-D-alanine dipeptidase [K08641; EC 3.4.13.22]
- CY43_14520: outer membrane receptor protein [K19611]
- CY43_00260: histidine kinase [K07700; EC 2.7.13.3]
- dpiB (CY43_03410): histidine kinase [K07700; EC 2.7.13.3]
- dpiA (CY43_00255): two-component response regulator DpiA [K07702]
- dpiA (CY43_03415): two-component response regulator DpiA [K07702]
- CY43_00285: [citrate [pro-3S]-lyase] ligase [K01910; EC 6.2.1.22]
- CY43_03405: [citrate [pro-3S]-lyase] ligase [K01910; EC 6.2.1.22]
- CY43_00290: citrate lyase subunit gamma [K01646]
- CY43_03400: citrate lyase subunit gamma [K01646]
- CY43_00295: citrate lyase subunit beta [K01644; EC 4.1.3.34]
- CY43_03395: citrate lyase subunit beta [K01644; EC 4.1.3.34]
- CY43_00300: citrate lyase subunit alpha [K01643; EC 2.8.3.10]
- CY43_03390: citrate lyase subunit alpha [K01643; EC 2.8.3.10]
- CY43_00305: apo-citrate lyase phosphoribosyl-dephospho-CoA transferase [K05964; EC 2.7.7.61]
- CY43_03385: 2-(5'-triphosphoribosyl)-3'-dephospho CoA synthase [K05964; EC 2.7.7.61]
- CY43_00310: 2-(5'-triphosphoribosyl)-3'-dephospho CoA synthase [K05966; EC 2.4.2.52]
- CY43_03380: 2-(5'-triphosphoribosyl)-3'-dephospho CoA synthase [K05966; EC 2.4.2.52]
- CY43_03375: citrate:succinate antiporter [K09477]
- CY43_22460: histidine kinase [K07701; EC 2.7.13.3]
- CY43_22455: transcriptional regulator [K07703]
- CY43_18680: C4-dicarboxylate ABC transporter [K07792]
- CY43_22450: C4-dicarboxylate transporter [K07792]
- CY43_07995: NAD-dependent malic enzyme [K00027; EC 1.1.1.38]
- CY43_11620: histidine kinase [K27882; EC 2.7.13.3]
- CY43_11615: two-component response-regulatory protein YehT [K27883]
- CY43_23590: carbon starvation protein A [K23676]
- CY43_09020: nitrate/nitrite sensor protein NarX [K07673; EC 2.7.13.3]
- CY43_09025: transcriptional regulator NarL [K07684]
- CY43_13255: nitrate/nitrite sensor protein NarQ [K07674; EC 2.7.13.3]
- CY43_12060: transcriptional regulator NarP [K07685]
- narZ (CY43_08055): nitrate reductase [K00370; EC 1.7.5.1, 1.7.99.-]
- narZ (CY43_09010): nitrate reductase [K00370; EC 1.7.5.1, 1.7.99.-]
- narH (CY43_08060): nitrate reductase [K00371; EC 1.7.5.1, 1.7.99.-]
- narH (CY43_09005): nitrate reductase [K00371; EC 1.7.5.1, 1.7.99.-]
- narI (CY43_08070): nitrate reductase [K00374; EC 1.7.5.1, 1.7.99.-]
- narI (CY43_08995): nitrate reductase [K00374; EC 1.7.5.1, 1.7.99.-]
- CY43_08065: nitrate reductase [K00373]
- CY43_09000: nitrate reductase [K00373]
- CY43_08015: formate dehydrogenase [K08348; EC 1.17.5.3]
- CY43_08020: sulfate ABC transporter substrate-binding protein [K08348; EC 1.17.5.3]
- CY43_08010: formate dehydrogenase [K08349]
- CY43_08005: formate dehydrogenase [K08350]
- CY43_22650: fumarate reductase [K00244; EC 1.3.5.1]
- CY43_22645: fumarate reductase [K00245; EC 1.3.5.1]
- CY43_22640: fumarate reductase [K00246]
- CY43_22635: fumarate reductase [K00247]
- CY43_11815: major facilitator transporter [K07783]
- CY43_19650: regulatory protein UhpC [K07783]
- CY43_19655: histidine kinase [K07675; EC 2.7.13.3]
- CY43_19660: transcriptional regulator [K07686]
- uhpT (CY43_19645): sugar phosphate antiporter [K07784]
- rcsF (CY43_01225): membrane protein [K06080]
- CY43_12180: histidine kinase [K07677; EC 2.7.13.3]
- CY43_12170: hypothetical protein [K07676; EC 2.7.13.3]
- rcsA (CY43_10435): capsule biosynthesis protein CapA [K07781]
- CY43_12175: transcriptional regulator [K07687]
- CY43_15435: histidine kinase [K07678; EC 2.7.13.3]
- sirA (CY43_10260): response regulator [K07689]
- CY43_10275: LuxR family transcriptional regulator [K07782]
- CY43_14770: carbon storage regulator [K03563]
- CY43_03030: fimbriae Z protein [K07688]
- CY43_00105: fimbrial chaperone protein [K07346]
- CY43_00885: long polar fimbrial chaperone LpfB [K07346]
- CY43_18895: long polar fimbrial chaperone LpfB [K07346]
- CY43_23900: fimbrial assembly protein [K07346]
- CY43_24045: fimbrial chaperone protein [K07346]
- CY43_00110: outer membrane usher protein [K07347]
- CY43_00880: fimbrial assembly protein [K07347]
- CY43_01515: pilin outer membrane usher protein SafC [K07347]
- CY43_02015: fimbrial assembly protein [K07347]
- CY43_11570: fimbrial assembly protein [K07347]
- CY43_18890: fimbrial assembly protein [K07347]
- CY43_24050: fimbrial protein [K07347]
- CY43_01075: protein-PII uridylyltransferase [K00990; EC 2.7.7.59]
- CY43_13665: nitrogen regulatory protein P-II 1 [K04751]
- glnL (CY43_20945): nitrogen regulation protein NR(II) [K07708; EC 2.7.13.3]
- glnG (CY43_20940): nitrogen regulation protein NR(I) [K07712]
- glnA (CY43_20950): glutamine synthetase [K01915; EC 6.3.1.2]
- CY43_21785: sensor protein ZraS [K07709; EC 2.7.13.3]
- CY43_21790: transcriptional regulator [K07713]
- zraP (CY43_21780): zinc resistance protein [K07803]
- CY43_15740: acetyl-CoA acetyltransferase [K00626; EC 2.3.1.9]
- CY43_12825: ABC transporter substrate-binding protein [K08478]
- CY43_12820: histidine kinase [K08475; EC 2.7.13.3]
- CY43_12815: transcriptional regulator [K08476]
- CY43_12835: phosphoglycerate transporter [K11382]
- CY43_18755: C4-dicarboxylate transporter [K11103]
- CY43_17290: RNA polymerase factor sigma-54 [K03092]
- CY43_13680: histidine kinase [K07711; EC 2.7.13.3]
- CY43_13670: response regulator GlrR [K07715]
- CY43_07835: uptake hydrogenase small subunit [K06282; EC 1.12.99.6]
- CY43_09125: hydrogenase [K06282; EC 1.12.99.6]
- CY43_16420: hydrogenase 2 small subunit [K06282; EC 1.12.99.6]
- CY43_07830: hydrogenase [K06281; EC 1.12.99.6]
- CY43_09130: hydrogenase [K06281; EC 1.12.99.6]
- CY43_16405: hydrogenase 2 large subunit [K06281; EC 1.12.99.6]
- CY43_07825: Ni/Fe hydrogenase 1 b-type cytochrome subunit [K03620]
- CY43_09135: hydrogenase 1 b-type cytochrome subunit [K03620]
- CY43_10115: chemotaxis protein CheR [K00575; EC 2.1.1.80]
- CY43_16430: chemotaxis protein [K03406]
- CY43_18570: chemotaxis protein [K03406]
- CY43_23595: chemotaxis protein [K05874]
- CY43_10120: chemotaxis protein [K05875]
- CY43_16765: chemotaxis protein [K05875]
- CY43_08300: chemotaxis protein [K05876]
- CY43_16770: aerotaxis receptor Aer [K03776]
- CY43_10130: chemotaxis protein CheW [K03408]
- CY43_10135: chemotaxis protein CheA [K03407; EC 2.7.13.3]
- CY43_10105: chemotaxis protein CheY [K03413]
- CY43_10110: chemotaxis protein [K03412; EC 3.1.1.61, 3.5.1.44]
- CY43_12395: chemotaxis protein CheV [K03415]
- CY43_16520: C4-dicarboxylate ABC transporter substrate-binding protein [K11688]
- CY43_19065: 2,3-diketo-L-gulonate TRAP transporter [K11688]
- CY43_21205: hypothetical protein [K11688]
- CY43_16525: C4-dicarboxylate ABC transporter permease [K11689]
- CY43_19055: 2,3-diketo-L-gulonate TRAP transporter [K11689]
- CY43_21200: ATP-independent transporter subunit [K11689]
- CY43_16530: hypothetical protein [K11690]
- CY43_19060: L-dehydroascorbate transporter large permease subunit [K11690]
- CY43_21195: membrane protein [K11690]
- CY43_07050: histidine kinase [K13040; EC 2.7.13.3]
- CY43_07055: tetrathionate response regulatory protein TtrR [K13041]
- CY43_07035: tetrathionate reductase subunit A [K08357]
- CY43_07045: tetrathionate reductase subunit B [K08358]
- CY43_07040: tetrathionate reductase subunit C [K08359]
- CY43_07085: histidine kinase [K14978]
- CY43_07080: histidine kinase [K14979]
- artP (CY43_03600): arginine transporter ATP-binding subunit [K10004; EC 7.4.2.1]
- CY43_03605: amino acid ABC transporter permease [K10002]
- CY43_03610: amino acid ABC transporter permease [K10003]
- CY43_03615: amino acid transporter [K10001]
- CY43_18025: Crp/Fnr family transcriptional regulator [K10914]
- CY43_07770: glutaminase [K01425; EC 3.5.1.2]
- CY43_02120: cytochrome D ubiquinol oxidase subunit I [K00425; EC 7.1.1.7]
- CY43_03995: cytochrome d terminal oxidase subunit 1 [K00425; EC 7.1.1.7]
- CY43_09155: cytochrome d terminal oxidase subunit 1 [K00425; EC 7.1.1.7]
- CY43_02125: ubiquinol oxidase subunit II [K00426; EC 7.1.1.7]
- CY43_04000: cytochrome d ubiquinol oxidase subunit 2 [K00426; EC 7.1.1.7]
- CY43_09160: cytochrome d ubiquinol oxidase subunit 2 [K00426; EC 7.1.1.7]
- CY43_16605: membrane protein [K12340]
- CY43_11420: polysaccharide export protein Wza [K01991]
- CY43_11415: protein tyrosine phosphatase [K25307; EC 3.1.3.48]
- CY43_11410: tyrosine protein kinase [K16692; EC 2.7.10.3]
- CY43_20525: UDP-N-acetylglucosamine 2-epimerase [K01791; EC 5.1.3.14]
- wecC (CY43_20530): UDP-N-acetyl-D-mannosamine dehydrogenase [K02472; EC 1.1.1.336]
- CY43_04230: acyl-CoA thioesterase [K01051; EC 3.1.1.11]
- CY43_05975: Negative regulator of flagellin synthesis [K02398]

## Compounds on the reference map, across all species
Oxygen; Orthophosphate; Pyruvate; L-Glutamate; D-Glucose; Manganese; Oxaloacetate; Zinc cation; Succinate; L-Aspartate; L-Glutamine; Copper; Nitrite; D-Glucose 6-phosphate; Fumarate; (S)-Malate; Citrate; Acetoacetate; CO; Potassium cation; Nitrate; Hydrogen; Nickel; Magnesium cation; Ubiquinone; Nitric oxide; L-Noradrenaline; Nitrogen; L-Adrenaline; Menaquinone; L-Fucose; Trimethylamine N-oxide; Bacitracin; Tetrathionate; (3R)-3-Hydroxydodecanoyl-[acyl-carrier protein]; 2-Demethylmenaquinone; Fe-enterobactin; Vancomycin; Lead; Polymyxin B; N-(3-(S)-Hydroxybutyryl)homoserine lactone; 3-Hydroxy-palmitic acid methyl ester; Ramoplanin A2; Colistin sulfate; Fe3+; AI-2; 3',5'-Cyclic diGMP; CAI-1; 12-Methyltetradecanoic acid; cis-11-Methyl-2-dodecenoic acid; AIP-1; CSP; AIP-2; AIP-3; AIP-4; AgrD1 peptide

## Related pathways
- Oxidative phosphorylation; Peptidoglycan biosynthesis; Nitrogen metabolism; Bacterial chemotaxis; Flagellar assembly; Bacterial secretion system
